A KEGG organism pathway
Organism: Neisseria brasiliensis (Prokaryotes > Bacteria > Betaproteobacteria > Neisseria) (part 2 of 2)
Projected from a reference pathway through KEGG orthologs, so not all of it need apply to this organism.

## Further reactions
1,4-Dihydroxy-2-naphthoate + all-trans-Polyprenyl diphosphate <=> Demethylmenaquinol. all-trans-Polyprenyl diphosphate + 1,4-Dihydroxy-2-naphthoate <=> Demethylmenaquinol + Diphosphate + CO2 (R10757, EC 2.5.1.74). Catalysed by 1,4-dihydroxy-2-naphthoate polyprenyltransferase: menA (GJV52_04735).
Demethylmenaquinol <=> Menaquinol. Demethylmenaquinol + S-Adenosyl-L-methionine <=> Menaquinol + S-Adenosyl-L-homocysteine (R09736, EC 2.1.1.163). Catalysed by demethylmenaquinone methyltransferase / 2-methoxy-6-polyprenyl-1,4-benzoquinol methylase: ubiE.
2-Polyprenylphenol <=> 2-Polyprenyl-6-hydroxyphenol. 2-Polyprenylphenol + NADPH + H+ + Oxygen <=> 2-Polyprenyl-6-hydroxyphenol + NADP+ + H2O (R08768, EC 1.14.13.240). Catalysed by 2-polyprenylphenol 6-hydroxylase: GJV52_12025.
Anthraniloyl-CoA <=> 2-Methylquinolin-4-ol. Anthraniloyl-CoA + 2 Malonyl-CoA <=> 2-Methylquinolin-4-ol + 3 CO2 + 3 CoA (R12049, EC 2.3.1.-). Catalysed by acyl carrier protein: acpP (GJV52_07215).
Indoleglycerol phosphate <=> Indole. Indoleglycerol phosphate <=> Indole + D-Glyceraldehyde 3-phosphate (R02340, EC 4.2.1.20). Catalysed by tryptophan synthase alpha chain: GJV52_08680; tryptophan synthase beta chain: trpB.
L-Methionine <=> S-Adenosyl-L-methionine. Orthophosphate + Diphosphate + S-Adenosyl-L-methionine <=> ATP + L-Methionine + H2O (R00177, EC 2.5.1.6). Catalysed by S-adenosylmethionine synthetase: GJV52_03045.
Prephenate <=> L-Arogenate. Oxaloacetate + L-Arogenate <=> L-Aspartate + Prephenate (R01731, EC 2.6.1.57). Catalysed by aromatic-amino-acid transaminase: GJV52_01845.
L-Arogenate <=> L-Phenylalanine. L-Arogenate <=> L-Phenylalanine + H2O + CO2 (R00691, EC 4.2.1.51). Catalysed by chorismate mutase / prephenate dehydratase: pheA.
3-Dehydroshikimate <=> 3,4-Dihydroxybenzoate. 3-Dehydroshikimate <=> 3,4-Dihydroxybenzoate + H2O (R01627, EC 4.2.1.118). Catalysed by 3-dehydroshikimate dehydratase: GJV52_09170.
L-Glutamate + L-Cysteine => gamma-L-Glutamyl-L-cysteine. ATP + L-Glutamate + L-Cysteine <=> ADP + Orthophosphate + gamma-L-Glutamyl-L-cysteine (R00894, EC 6.3.2.2). Catalysed by glutamate---cysteine ligase: gshA (GJV52_08290).
trans,trans-Farnesyl diphosphate <=> di-trans,poly-cis-Undecaprenyl diphosphate. trans,trans-Farnesyl diphosphate + 8 Isopentenyl diphosphate <=> di-trans,poly-cis-Undecaprenyl diphosphate + 8 Diphosphate (R06447, EC 2.5.1.31). Catalysed by undecaprenyl diphosphate synthase: GJV52_04810.
trans,trans-Farnesyl diphosphate <=> all-trans-Octaprenyl diphosphate. trans,trans-Farnesyl diphosphate + 5 Isopentenyl diphosphate <=> all-trans-Octaprenyl diphosphate + 5 Diphosphate (R09248, EC 2.5.1.90). Catalysed by octaprenyl-diphosphate synthase: ispB (GJV52_07720).
Acyl-carrier protein + Malonyl-CoA <=> Malonyl-[acyl-carrier protein]. Malonyl-CoA + Acyl-carrier protein <=> CoA + Malonyl-[acyl-carrier protein] (R01626, EC 2.3.1.39). Catalysed by [acyl-carrier-protein] S-malonyltransferase: fabD (GJV52_07385).
Acetyl-CoA <=> Malonyl-CoA. ATP + Acetyl-CoA + HCO3- <=> ADP + Orthophosphate + Malonyl-CoA (R00742, EC 6.4.1.2). Catalysed by acetyl-CoA carboxylase, biotin carboxylase subunit: accC (GJV52_08065); acetyl-CoA carboxylase carboxyl transferase subunit alpha: GJV52_00250; acetyl-CoA carboxylase carboxyl transferase subunit beta: GJV52_08675; acetyl-CoA carboxylase biotin carboxyl carrier protein: GJV52_08070.
Acetaldehyde <=> Acetate. Acetaldehyde + NAD+ + H2O <=> Acetate + NADH + H+ (R00710, EC 1.2.1.3). Catalysed by aldehyde dehydrogenase (NAD+): GJV52_00495.
Malonyl-CoA <=> Dodecanoyl-[acyl-carrier protein]. Malonyl-CoA + Acetyl-CoA <=> Dodecanoyl-[acyl-carrier protein] (R11671). Catalysed by 3-oxoacyl-[acyl-carrier protein] reductase: fabG (GJV52_07355); enoyl-[acyl-carrier protein] reductase I: fabI (GJV52_04365); [acyl-carrier-protein] S-malonyltransferase: fabD.
L-Aspartate <=> Oxaloacetate. L-Aspartate + 2-Oxoglutarate <=> Oxaloacetate + L-Glutamate (R00355, EC 2.6.1.1). Catalysed by aspartate aminotransferase: GJV52_01770.
Pyruvate <=> Phosphoenolpyruvate. ATP + Pyruvate + H2O <=> AMP + Phosphoenolpyruvate + Orthophosphate (R00199, EC 2.7.9.2). Catalysed by pyruvate, water dikinase: ppsA (GJV52_08630).
Pyruvate <=> Phosphoenolpyruvate. ATP + Pyruvate <=> ADP + Phosphoenolpyruvate (R00200, EC 2.7.1.40). Catalysed by pyruvate kinase: pyk (GJV52_06215).
Pyruvate <=> Acetyl-CoA. Pyruvate + CoA + NAD+ <=> Acetyl-CoA + CO2 + NADH + H+ (R00209, EC 1.2.1.104). Catalysed by pyruvate dehydrogenase E1 component: aceE (GJV52_11190); dihydrolipoyl dehydrogenase: lpdA, GJV52_11570; pyruvate dehydrogenase E2 component (dihydrolipoyllysine-residue acetyltransferase): aceF (GJV52_11195).
4-Coumarate <=> 4-Hydroxystyrene. 4-Coumarate <=> 4-Hydroxystyrene + CO2 (R02952, EC 4.1.1.102). Catalysed by flavin prenyltransferase: GJV52_04440.
Feruloyl-CoA <=> 4-Hydroxy-3-methoxyphenyl-beta-hydroxypropanoyl-CoA. Feruloyl-CoA + H2O <=> 4-Hydroxy-3-methoxyphenyl-beta-hydroxypropanoyl-CoA (R05772, EC 4.1.2.61). Catalysed by feruloyl-CoA hydratase/lyase: GJV52_02875.
4-Hydroxy-3-methoxyphenyl-beta-hydroxypropanoyl-CoA <=> 4-Hydroxy-3-methoxy-benzaldehyde. 4-Hydroxy-3-methoxyphenyl-beta-hydroxypropanoyl-CoA <=> 4-Hydroxy-3-methoxy-benzaldehyde + Acetyl-CoA (R05773, EC 4.1.2.61). Catalysed by feruloyl-CoA hydratase/lyase: GJV52_02875.
L-Tyrosine <=> 3-(4-Hydroxyphenyl)pyruvate. L-Tyrosine + 2-Oxoglutarate <=> 3-(4-Hydroxyphenyl)pyruvate + L-Glutamate (R00734, EC 2.6.1.1, 2.6.1.57, 2.6.1.9). Catalysed by aspartate aminotransferase: GJV52_01770; histidinol-phosphate aminotransferase: GJV52_08845; aromatic-amino-acid transaminase: GJV52_01845.
Dimethylallyl diphosphate <=> tRNA containing 6-isopentenyladenosine. Dimethylallyl diphosphate + tRNA adenine <=> Diphosphate + tRNA containing 6-isopentenyladenosine (R01122, EC 2.5.1.75). Catalysed by tRNA dimethylallyltransferase: miaA (GJV52_11065).
Dimethylallyl diphosphate <=> 1-Hydroxy-2-methyl-2-butenyl 4-diphosphate. Dimethylallyl diphosphate + 2 Oxidized ferredoxin + H2O <=> 1-Hydroxy-2-methyl-2-butenyl 4-diphosphate + 2 Reduced ferredoxin + 2 H+ (R08210, EC 1.17.7.4). Catalysed by 4-hydroxy-3-methylbut-2-en-1-yl diphosphate reductase: ispH.
Menaquinone <=> Menaquinol. Menaquinone + H+ + NADH <=> Menaquinol + NAD+ (R02964, EC 1.6.5.2). Catalysed by NAD(P)H dehydrogenase (quinone): wrbA (GJV52_08035).
Phylloquinol <=> Phylloquinone. Phylloquinone + NADH + H+ <=> Phylloquinol + NAD+ (R03816, EC 1.6.5.2). Catalysed by NAD(P)H dehydrogenase (quinone): wrbA.
L-Valine <=> 3-Methyl-2-oxobutanoic acid. L-Valine + Pyruvate <=> 3-Methyl-2-oxobutanoic acid + L-Alanine (R01215, EC 2.6.1.66). Catalysed by alanine-synthesizing transaminase: GJV52_12915.
2-Oxoglutarate <=> Succinyl-CoA. 2-Oxoglutarate + CoA + NAD+ <=> Succinyl-CoA + CO2 + NADH + H+ (R08549, EC 1.2.1.105). Catalysed by 2-oxoglutarate dehydrogenase E1 component: GJV52_09345; dihydrolipoyl dehydrogenase: lpdA, GJV52_11570; 2-oxoglutarate dehydrogenase E2 component (dihydrolipoamide succinyltransferase): odhB (GJV52_09350).
L-Glutamate <=> L-Glutamyl 5-phosphate. ATP + L-Glutamate <=> ADP + L-Glutamyl 5-phosphate (R00239, EC 2.7.2.11). Catalysed by glutamate 5-kinase: GJV52_04940.
L-Glutamate <=> N-Acetyl-L-glutamate. Acetyl-CoA + L-Glutamate <=> CoA + N-Acetyl-L-glutamate (R00259, EC 2.3.1.1). Catalysed by glutamate N-acetyltransferase / amino-acid N-acetyltransferase: argJ (GJV52_04325); amino-acid N-acetyltransferase: argA (GJV52_04720).
N-Acetyl-L-glutamate <=> N-Acetyl-L-glutamate 5-phosphate. ATP + N-Acetyl-L-glutamate <=> ADP + N-Acetyl-L-glutamate 5-phosphate (R02649, EC 2.7.2.8). Catalysed by acetylglutamate kinase: argB (GJV52_00205).
L-Glutamate + L-Aspartate 4-semialdehyde <=> 2-Oxoglutarate + L-2,4-Diaminobutanoate (R06977, EC 2.6.1.76). Catalysed by diaminobutyrate-2-oxoglutarate transaminase: GJV52_00595.
Links L-2,4-Diaminobutanoate and 1,3-Diaminopropane. L-2,4-Diaminobutanoate <=> 1,3-Diaminopropane + CO2 (R07650, EC 4.1.1.86). Catalysed by L-2,4-diaminobutyrate decarboxylase: GJV52_00590.
Uroporphyrinogen I <=> Coproporphyrinogen I. Uroporphyrinogen I <=> Coproporphyrinogen I + 4 CO2 (R04972, EC 4.1.1.37). Catalysed by uroporphyrinogen decarboxylase: GJV52_09935.
Heme <=> Biliverdin-IX-delta. Heme + 3 Reduced acceptor + 3 Oxygen <=> Biliverdin-IX-delta + CO + Fe2+ + 3 Acceptor + 3 H2O (R11816, EC 1.14.99.58). Catalysed by heme oxygenase (biliverdin-IX-beta and delta-forming): GJV52_03840.
3-Phospho-D-glycerate <=> 3-Phospho-D-glyceroyl phosphate. ATP + 3-Phospho-D-glycerate <=> ADP + 3-Phospho-D-glyceroyl phosphate (R01512, EC 2.7.2.3). Catalysed by phosphoglycerate kinase: pgk (GJV52_05730).
L-Serine <=> Pyruvate. L-Serine <=> Pyruvate + Ammonia (R00220, EC 4.3.1.19). Catalysed by threonine dehydratase: ilvA (GJV52_10280).
L-Serine <=> O-Phospho-L-serine. O-Phospho-L-serine + H2O <=> L-Serine + Orthophosphate (R00582, EC 3.1.3.3). Catalysed by phosphoserine phosphatase: serB (GJV52_08835).
O-Phospho-L-serine <=> 3-Phosphonooxypyruvate. O-Phospho-L-serine + 2-Oxoglutarate <=> 3-Phosphonooxypyruvate + L-Glutamate (R04173, EC 2.6.1.52). Catalysed by phosphoserine aminotransferase: serC (GJV52_02350).
2-(2'-Methylthio)ethylmalic acid <=> 3-(2'-Methylthio)ethylmalic acid (R08620, EC 4.2.1.170). Catalysed by 3-isopropylmalate/(R)-2-methylmalate dehydratase large subunit: leuC.
2-Oxo-5-methylthiopentanoic acid <=> Homomethionine. 2-Oxo-5-methylthiopentanoic acid + L-Amino acid <=> Homomethionine + 2-Oxo acid (R08622, EC 2.6.1.-). Catalysed by branched-chain amino acid aminotransferase: ilvE.
L-Homocysteine <=> L-Methionine. 5-Methyltetrahydropteroyltri-L-glutamate + L-Homocysteine <=> Tetrahydropteroyltri-L-glutamate + L-Methionine (R04405, EC 2.1.1.14). Catalysed by 5-methyltetrahydropteroyltriglutamate--homocysteine methyltransferase: metE (GJV52_09795).
D-Glycerate <=> 2-Phospho-D-glycerate. D-Glycerate + ATP <=> 2-Phospho-D-glycerate + ADP (R08572, EC 2.7.1.165). Catalysed by glycerate 2-kinase: GJV52_10690.
2-Phospho-D-glycerate <=> Phosphoenolpyruvate. 2-Phospho-D-glycerate <=> Phosphoenolpyruvate + H2O (R00658, EC 4.2.1.11). Catalysed by enolase 1/2/3: GJV52_12235.
2-Phospho-D-glycerate <=> 3-Phospho-D-glycerate (R01518, EC 5.4.2.11). Catalysed by 2,3-bisphosphoglycerate-dependent phosphoglycerate mutase: GJV52_03805.
Ammonia <=> L-Glutamine. L-Glutamine + H2O <=> L-Glutamate + Ammonia (R00256, EC 6.3.5.5). Catalysed by carbamoyl-phosphate synthase large subunit: carB, GJV52_08095; carbamoyl-phosphate synthase small subunit: carA.
L-Proline <=> (S)-1-Pyrroline-5-carboxylate. L-Proline + NAD+ <=> (S)-1-Pyrroline-5-carboxylate + NADH + H+ (R01248, EC 1.5.1.2). Catalysed by pyrroline-5-carboxylate reductase: GJV52_06155.
L-Proline <=> (S)-1-Pyrroline-5-carboxylate. L-Proline + NADP+ <=> (S)-1-Pyrroline-5-carboxylate + NADPH + H+ (R01251, EC 1.5.1.2). Catalysed by pyrroline-5-carboxylate reductase: GJV52_06155.
Links D-Glyceraldehyde and D-Glycerate. D-Glyceraldehyde + NAD+ + H2O <=> D-Glycerate + NADH + H+ (R01752, EC 1.2.1.3). Catalysed by aldehyde dehydrogenase (NAD+): GJV52_00495.
CDP-diacylglycerol <=> Phosphatidylserine. CDP-diacylglycerol + L-Serine <=> CMP + Phosphatidylserine (R01800, EC 2.7.8.8). Catalysed by CDP-diacylglycerol---serine O-phosphatidyltransferase: pssA (GJV52_01345).
Phosphatidylserine <=> Phosphatidylethanolamine. Phosphatidylserine <=> Phosphatidylethanolamine + CO2 (R02055, EC 4.1.1.65). Catalysed by phosphatidylserine decarboxylase: GJV52_09705.
Phosphatidate <=> CDP-diacylglycerol. CTP + Phosphatidate <=> Diphosphate + CDP-diacylglycerol (R01799, EC 2.7.7.41). Catalysed by phosphatidate cytidylyltransferase: GJV52_04805.
Phosphatidate <=> 1-Acyl-sn-glycerol 3-phosphate. Phosphatidate + CoA <=> 1-Acyl-sn-glycerol 3-phosphate + Acyl-CoA (R02241, EC 2.3.1.51). Catalysed by 1-acyl-sn-glycerol-3-phosphate acyltransferase: GJV52_03560, GJV52_11560.
1,2-Diacyl-sn-glycerol <=> Phosphatidate. ATP + 1,2-Diacyl-sn-glycerol <=> ADP + Phosphatidate (R02240, EC 2.7.1.107). Catalysed by diacylglycerol kinase (ATP): GJV52_13020.
Phosphatidylcholine <=> (9Z,12Z,15Z)-Octadecatrienoic acid. Phosphatidylcholine + H2O <=> 1-Acyl-sn-glycero-3-phosphocholine + (9Z,12Z,15Z)-Octadecatrienoic acid (R07859, EC 3.1.1.4). Catalysed by phospholipase A1/A2: GJV52_02635.
Phosphatidylcholine <=> (9Z,12Z,15Z)-Octadecatrienoic acid. Phosphatidylcholine + H2O <=> 2-Acyl-sn-glycero-3-phosphocholine + (9Z,12Z,15Z)-Octadecatrienoic acid (R07860, EC 3.1.1.32). Catalysed by phospholipase A1/A2: GJV52_02635.
ADP <=> ATP. ATP + NDP <=> ADP + Nucleoside triphosphate (R00331, EC 2.7.4.6). Catalysed by nucleoside-diphosphate kinase: GJV52_10590.
L-Glutamate 5-semialdehyde <=> L-Glutamyl 5-phosphate. L-Glutamate 5-semialdehyde + Orthophosphate + NADP+ <=> L-Glutamyl 5-phosphate + NADPH + H+ (R03313, EC 1.2.1.41). Catalysed by glutamate-5-semialdehyde dehydrogenase: GJV52_09660.
N-Acetyl-L-glutamate 5-semialdehyde <=> N-Acetyl-L-glutamate 5-phosphate. N-Acetyl-L-glutamate 5-semialdehyde + Orthophosphate + NADP+ <=> N-Acetyl-L-glutamate 5-phosphate + NADPH + H+ (R03443, EC 1.2.1.38). Catalysed by N-acetyl-gamma-glutamyl-phosphate reductase: GJV52_07640.
S-Adenosylmethioninamine + Putrescine <=> Spermidine. S-Adenosylmethioninamine + Putrescine <=> 5'-Methylthioadenosine + Spermidine (R01920, EC 2.5.1.16). Catalysed by spermidine synthase: GJV52_11910, GJV52_11955.
sn-Glycerol 3-phosphate <=> Glycerone phosphate. sn-Glycerol 3-phosphate + NAD+ <=> Glycerone phosphate + NADH + H+ (R00842, EC 1.1.1.94). Catalysed by glycerol-3-phosphate dehydrogenase (NAD(P)+): GJV52_03580.
sn-Glycerol 3-phosphate <=> Glycerone phosphate. sn-Glycerol 3-phosphate + NADP+ <=> Glycerone phosphate + NADPH + H+ (R00844, EC 1.1.1.94). Catalysed by glycerol-3-phosphate dehydrogenase (NAD(P)+): GJV52_03580.
sn-Glycerol 3-phosphate <=> 1-Acyl-sn-glycerol 3-phosphate. Acyl phosphate + sn-Glycerol 3-phosphate <=> 1-Acyl-sn-glycerol 3-phosphate + Orthophosphate (R12241, EC 2.3.1.275). Catalysed by acyl phosphate:glycerol-3-phosphate acyltransferase: plsY (GJV52_12000).
D-Ribulose 5-phosphate <=> D-Xylulose 5-phosphate (R01529, EC 5.1.3.1). Catalysed by ribulose-phosphate 3-epimerase: GJV52_12435.
2-Polyprenyl-6-methoxy-1,4-benzoquinone <=> 2-Polyprenyl-3-methyl-6-methoxy-1,4-benzoquinone. 2-Polyprenyl-6-methoxy-1,4-benzoquinone + S-Adenosyl-L-methionine <=> 2-Polyprenyl-3-methyl-6-methoxy-1,4-benzoquinone + S-Adenosyl-L-homocysteine (R08774). Catalysed by demethylmenaquinone methyltransferase / 2-methoxy-6-polyprenyl-1,4-benzoquinol methylase: ubiE.
D-Fructose 1,6-bisphosphate <=> Glycerone phosphate + D-Glyceraldehyde 3-phosphate (R01068, EC 4.1.2.13). Catalysed by fructose-bisphosphate aldolase, class II: GJV52_03140.
D-Glyceraldehyde 3-phosphate <=> Glycerone phosphate (R01015, EC 5.3.1.1). Catalysed by triosephosphate isomerase (TIM): GJV52_07075.
D-Glyceraldehyde 3-phosphate <=> 3-Phospho-D-glyceroyl phosphate. D-Glyceraldehyde 3-phosphate + Orthophosphate + NAD+ <=> 3-Phospho-D-glyceroyl phosphate + NADH + H+ (R01061, EC 1.2.1.12). Catalysed by glyceraldehyde 3-phosphate dehydrogenase (phosphorylating): gap (GJV52_03480), gap (GJV52_05345).
D-Glyceraldehyde 3-phosphate + D-Fructose 6-phosphate <=> D-Erythrose 4-phosphate + D-Xylulose 5-phosphate. D-Fructose 6-phosphate + D-Glyceraldehyde 3-phosphate <=> D-Erythrose 4-phosphate + D-Xylulose 5-phosphate (R01067, EC 2.2.1.1). Catalysed by transketolase: tkt (GJV52_01220).
D-Glyceraldehyde 3-phosphate + Sedoheptulose 7-phosphate <=> D-Xylulose 5-phosphate + D-Ribose 5-phosphate. Sedoheptulose 7-phosphate + D-Glyceraldehyde 3-phosphate <=> D-Ribose 5-phosphate + D-Xylulose 5-phosphate (R01641, EC 2.2.1.1). Catalysed by transketolase: tkt.
D-Ribose 5-phosphate <=> 5-Phospho-alpha-D-ribose 1-diphosphate. ATP + D-Ribose 5-phosphate <=> AMP + 5-Phospho-alpha-D-ribose 1-diphosphate (R01049, EC 2.7.6.1). Catalysed by ribose-phosphate pyrophosphokinase: prs (GJV52_10195).
D-Ribose 5-phosphate <=> D-Ribulose 5-phosphate (R01056, EC 5.3.1.6). Catalysed by ribose 5-phosphate isomerase A: rpiA (GJV52_09915).
D-Glyceraldehyde 3-phosphate + Sedoheptulose 7-phosphate <=> D-Erythrose 4-phosphate + D-Fructose 6-phosphate. Sedoheptulose 7-phosphate + D-Glyceraldehyde 3-phosphate <=> D-Erythrose 4-phosphate + D-Fructose 6-phosphate (R08575, EC 2.2.1.2). Catalysed by transaldolase: tal (GJV52_04100).
D-Fructose 6-phosphate <=> D-Fructose 1,6-bisphosphate. D-Fructose 1,6-bisphosphate + H2O <=> D-Fructose 6-phosphate + Orthophosphate (R00762, EC 3.1.3.11). Catalysed by fructose-1,6-bisphosphatase I: GJV52_09950.
2-Oxoadipate <=> Glutaryl-CoA. 2-Oxoadipate + CoA + NAD+ <=> Glutaryl-CoA + CO2 + NADH + H+ (R01933, EC 1.2.1.-). Catalysed by dihydrolipoyl dehydrogenase: lpdA, GJV52_11570; 2-oxoglutarate dehydrogenase E2 component (dihydrolipoamide succinyltransferase): odhB.
Indole <=> L-Tryptophan. L-Serine + Indole <=> L-Tryptophan + H2O (R00674, EC 4.2.1.20). Catalysed by tryptophan synthase alpha chain: GJV52_08680; tryptophan synthase beta chain: trpB.
S-Adenosyl-L-methionine <=> S-Adenosylmethioninamine. S-Adenosyl-L-methionine + H+ <=> S-Adenosylmethioninamine + CO2 (R00178, EC 4.1.1.50). Catalysed by S-adenosylmethionine decarboxylase: speD (GJV52_11980).
L-Arginine <=> Agmatine. L-Arginine <=> Agmatine + CO2 (R00566, EC 4.1.1.19). Catalysed by arginine decarboxylase: speA (GJV52_09045).
Agmatine <=> Putrescine. Agmatine + H2O <=> Putrescine + Urea (R01157, EC 3.5.3.11). Catalysed by agmatinase: speB (GJV52_09050).
Prephenate <=> 3-(4-Hydroxyphenyl)pyruvate. Prephenate + NAD+ <=> 3-(4-Hydroxyphenyl)pyruvate + CO2 + NADH + H+ (R01728, EC 1.3.1.12). Catalysed by prephenate dehydrogenase: GJV52_07520.
Isocitrate <=> Oxalosuccinate. Isocitrate + NADP+ <=> Oxalosuccinate + NADPH + H+ (R01899, EC 1.1.1.42). Catalysed by isocitrate dehydrogenase: GJV52_10740.
Oxalosuccinate <=> 2-Oxoglutarate. Oxalosuccinate <=> 2-Oxoglutarate + CO2 (R00268, EC 1.1.1.42). Catalysed by isocitrate dehydrogenase: GJV52_10740.
(S)-Malate <=> Oxaloacetate. (S)-Malate + Quinone <=> Oxaloacetate + Hydroquinone (R00361, EC 1.1.5.4). Catalysed by malate dehydrogenase (quinone): GJV52_04860.
(S)-Malate <=> Fumarate. (S)-Malate <=> Fumarate + H2O (R01082, EC 4.2.1.2). Catalysed by fumarate hydratase, class I: GJV52_01155; fumarate hydratase, class II: fumC (GJV52_00610).
D-Glucose 1-phosphate <=> alpha-D-Glucose 6-phosphate (R00959, EC 5.4.2.2). Catalysed by phosphoglucomutase: GJV52_01030.
alpha-D-Glucose 6-phosphate <=> beta-D-Glucose 6-phosphate (R02739, EC 5.3.1.9). Catalysed by glucose-6-phosphate isomerase: GJV52_04245, GJV52_08785.
beta-D-Glucose 6-phosphate <=> D-Glucono-1,5-lactone 6-phosphate. beta-D-Glucose 6-phosphate + NADP+ <=> D-Glucono-1,5-lactone 6-phosphate + NADPH + H+ (R02736, EC 1.1.1.363, 1.1.1.49). Catalysed by glucose-6-phosphate 1-dehydrogenase: zwf (GJV52_08765).
D-Glucono-1,5-lactone 6-phosphate <=> 6-Phospho-D-gluconate. D-Glucono-1,5-lactone 6-phosphate + H2O <=> 6-Phospho-D-gluconate (R02035, EC 3.1.1.31). Catalysed by 6-phosphogluconolactonase: pgl (GJV52_08770).
6-Phospho-D-gluconate <=> D-Ribulose 5-phosphate. 6-Phospho-D-gluconate + NADP+ <=> D-Ribulose 5-phosphate + CO2 + NADPH + H+ (R01528, EC 1.1.1.44). Catalysed by 6-phosphogluconate dehydrogenase: gnd (GJV52_05660).
6-Phospho-D-gluconate <=> D-Ribulose 5-phosphate. 6-Phospho-D-gluconate + NAD+ <=> D-Ribulose 5-phosphate + CO2 + NADH + H+ (R10221, EC 1.1.1.343). Catalysed by 6-phosphogluconate dehydrogenase: gnd.
beta-D-Glucose 6-phosphate <=> D-Glucono-1,5-lactone 6-phosphate. beta-D-Glucose 6-phosphate + NAD+ <=> D-Glucono-1,5-lactone 6-phosphate + NADH + H+ (R10907, EC 1.1.1.363). Catalysed by glucose-6-phosphate 1-dehydrogenase: zwf.
alpha-D-Glucose 6-phosphate <=> beta-D-Fructose 6-phosphate (R02740, EC 5.3.1.9). Catalysed by glucose-6-phosphate isomerase: GJV52_04245, GJV52_08785.
alpha-D-Glucose 6-phosphate <=> D-Fructose 6-phosphate (R13199, EC 5.3.1.9). Catalysed by glucose-6-phosphate isomerase: GJV52_04245, GJV52_08785.
D-Glucose 1-phosphate <=> D-Glucose 6-phosphate (R08639, EC 5.4.2.2). Catalysed by phosphoglucomutase: GJV52_01030.
D-Glucose 6-phosphate <=> D-Glucose. ATP + D-Glucose <=> ADP + D-Glucose 6-phosphate (R00299, EC 2.7.1.2). Catalysed by glucokinase: GJV52_08775.
D-Gluconic acid <=> 6-Phospho-D-gluconate. ATP + D-Gluconic acid <=> ADP + 6-Phospho-D-gluconate (R01737, EC 2.7.1.12). Catalysed by gluconokinase: GJV52_03185.
D-Glucose 6-phosphate <=> D-Fructose 6-phosphate (R00771, EC 5.3.1.9). Catalysed by glucose-6-phosphate isomerase: GJV52_04245, GJV52_08785.
1D-myo-Inositol 3-phosphate <=> myo-Inositol. 1D-myo-Inositol 3-phosphate + H2O <=> myo-Inositol + Orthophosphate (R01187, EC 3.1.3.25). Catalysed by myo-inositol-1(or 4)-monophosphatase: GJV52_07295, GJV52_10790.
Starch <=> D-Glucose 1-phosphate. Starch + Orthophosphate <=> Amylose + D-Glucose 1-phosphate (R02111, EC 2.4.1.1). Catalysed by glycogen phosphorylase: glgP (GJV52_09855).
L-Homoserine <=> O-Succinyl-L-homoserine. Succinyl-CoA + L-Homoserine <=> CoA + O-Succinyl-L-homoserine (R01777, EC 2.3.1.46). Catalysed by homoserine O-acetyltransferase/O-succinyltransferase: GJV52_11005.
O-Succinyl-L-homoserine <=> Succinate + L-Cystathionine. O-Succinyl-L-homoserine + L-Cysteine <=> L-Cystathionine + Succinate (R03260, EC 2.5.1.48). Catalysed by cystathionine gamma-synthase: GJV52_12950.
Succinate <=> Fumarate. Quinone + Succinate <=> Hydroquinone + Fumarate (R02164, EC 1.3.5.1). Catalysed by succinate dehydrogenase flavoprotein subunit: sdhA (GJV52_09325); succinate dehydrogenase iron-sulfur subunit: sdhB (GJV52_09330); succinate dehydrogenase cytochrome b subunit: sdhC (GJV52_09315); succinate dehydrogenase membrane anchor subunit: sdhD (GJV52_09320).
Succinate <=> Succinyl-CoA. Succinyl-CoA + Acetate <=> Acetyl-CoA + Succinate (R10343, EC 2.8.3.18). Catalysed by succinyl-CoA:acetate CoA-transferase: GJV52_12460.
L-Threonine <=> 2-Oxobutanoate. L-Threonine <=> 2-Oxobutanoate + Ammonia (R00996, EC 4.3.1.19). Catalysed by threonine dehydratase: ilvA.
Fe-coproporphyrin III <=> Coproporphyrin III. Fe-coproporphyrin III + 2 H+ <=> Coproporphyrin III + Fe2+ (R11329, EC 4.99.1.9). Catalysed by protoporphyrin/coproporphyrin ferrochelatase: GJV52_01740.
Aminofructose 6-phosphate <=> Iminoerythrose 4-phosphate. Aminofructose 6-phosphate + D-Ribose 5-phosphate <=> Iminoerythrose 4-phosphate + Sedoheptulose 7-phosphate (R06590, EC 2.2.1.1). Catalysed by transketolase: tkt.
AMP <=> ADP. ATP + AMP <=> 2 ADP (R00127, EC 2.7.4.3). Catalysed by adenylate kinase: GJV52_01310.
IMP <=> 1-(5'-Phosphoribosyl)-5-formamido-4-imidazolecarboxamide. IMP + H2O <=> 1-(5'-Phosphoribosyl)-5-formamido-4-imidazolecarboxamide (R01127, EC 3.5.4.10). Catalysed by phosphoribosylaminoimidazolecarboxamide formyltransferase / IMP cyclohydrolase: purH (GJV52_02900).
IMP <=> Xanthosine 5'-phosphate. IMP + NAD+ + H2O <=> Xanthosine 5'-phosphate + NADH + H+ (R01130, EC 1.1.1.205). Catalysed by IMP dehydrogenase: guaB (GJV52_12230).
Xanthosine 5'-phosphate <=> Xanthine. Xanthosine 5'-phosphate + Diphosphate <=> Xanthine + 5-Phospho-alpha-D-ribose 1-diphosphate (R02142, EC 2.4.2.8). Catalysed by hypoxanthine phosphoribosyltransferase: GJV52_07225.
Xanthosine 5'-phosphate <=> Xanthosine. Xanthosine 5'-phosphate + H2O <=> Xanthosine + Orthophosphate (R02719, EC 3.1.3.5). Catalysed by 5'/3'-nucleotidase: surE (GJV52_12030).
L-Asparagine <=> L-Aspartate. L-Asparagine + H2O <=> L-Aspartate + Ammonia (R00485, EC 3.5.1.1). Catalysed by L-asparaginase: GJV52_01820.
Sulfate <=> Adenylyl sulfate. ATP + Sulfate <=> Diphosphate + Adenylyl sulfate (R00529, EC 2.7.7.4). Catalysed by sulfate adenylyltransferase subunit 1: GJV52_09655; sulfate adenylyltransferase subunit 2: cysD (GJV52_09725).
Ethanol <=> Acetaldehyde. Ethanol + NAD+ <=> Acetaldehyde + NADH + H+ (R00754, EC 1.1.1.1). Catalysed by alcohol dehydrogenase, propanol-preferring: adhP (GJV52_00490).
5-Phosphoribosylamine <=> 5-Phospho-alpha-D-ribose 1-diphosphate. 5-Phosphoribosylamine + Diphosphate + L-Glutamate <=> L-Glutamine + 5-Phospho-alpha-D-ribose 1-diphosphate + H2O (R01072, EC 2.4.2.14). Catalysed by amidophosphoribosyltransferase: purF (GJV52_01525).
L-Leucine <=> 4-Methyl-2-oxopentanoate. L-Leucine + 2-Oxoglutarate <=> 4-Methyl-2-oxopentanoate + L-Glutamate (R01090, EC 2.6.1.42). Catalysed by branched-chain amino acid aminotransferase: ilvE.
alpha-D-Glucose <=> beta-D-Glucose (R01602, EC 5.1.3.3). Catalysed by aldose 1-epimerase: GJV52_01040.
beta-D-Glucose <=> beta-D-Glucose 6-phosphate. ATP + beta-D-Glucose <=> ADP + beta-D-Glucose 6-phosphate (R01600, EC 2.7.1.2). Catalysed by glucokinase: GJV52_08775.
Apo-[acyl-carrier protein] <=> Acyl-carrier protein. CoA + Apo-[acyl-carrier protein] <=> Adenosine 3',5'-bisphosphate + Acyl-carrier protein (R01625, EC 2.7.8.7). Catalysed by holo-[acyl-carrier protein] synthase: GJV52_02455.
alpha-D-Glucose <=> alpha-D-Glucose 6-phosphate. ATP + alpha-D-Glucose <=> ADP + alpha-D-Glucose 6-phosphate (R01786, EC 2.7.1.2). Catalysed by glucokinase: GJV52_08775.
N-Acetylornithine <=> N-Acetyl-L-glutamate 5-semialdehyde. N-Acetylornithine + 2-Oxoglutarate <=> N-Acetyl-L-glutamate 5-semialdehyde + L-Glutamate (R02283, EC 2.6.1.11). Catalysed by acetylornithine/N-succinyldiaminopimelate aminotransferase: astC (GJV52_11640).
(R,R)-Butane-2,3-diol <=> (R)-Acetoin. (R,R)-Butane-2,3-diol + NAD+ <=> (R)-Acetoin + NADH + H+ (R02946, EC 1.1.1.4). Catalysed by (R,R)-butanediol dehydrogenase / meso-butanediol dehydrogenase / diacetyl reductase: GJV52_02395.
5-Phosphoribosylamine <=> 5'-Phosphoribosylglycinamide. ATP + 5-Phosphoribosylamine + Glycine <=> ADP + Orthophosphate + 5'-Phosphoribosylglycinamide (R04144, EC 6.3.4.13). Catalysed by phosphoribosylamine---glycine ligase: purD (GJV52_05290).
5'-Phosphoribosylglycinamide <=> 5'-Phosphoribosyl-N-formylglycinamide. 10-Formyltetrahydrofolate + 5'-Phosphoribosylglycinamide <=> Tetrahydrofolate + 5'-Phosphoribosyl-N-formylglycinamide (R04325, EC 2.1.2.2). Catalysed by phosphoribosylglycinamide formyltransferase 1: GJV52_08795.
5'-Phosphoribosyl-N-formylglycinamide <=> 2-(Formamido)-N1-(5'-phosphoribosyl)acetamidine. ATP + 5'-Phosphoribosyl-N-formylglycinamide + L-Glutamine + H2O <=> ADP + Orthophosphate + 2-(Formamido)-N1-(5'-phosphoribosyl)acetamidine + L-Glutamate (R04463, EC 6.3.5.3). Catalysed by phosphoribosylformylglycinamidine synthase: purL (GJV52_09640).
2-(Formamido)-N1-(5'-phosphoribosyl)acetamidine <=> Aminoimidazole ribotide. ATP + 2-(Formamido)-N1-(5'-phosphoribosyl)acetamidine <=> ADP + Orthophosphate + Aminoimidazole ribotide (R04208, EC 6.3.3.1). Catalysed by phosphoribosylformylglycinamidine cyclo-ligase: GJV52_00310.
Aminoimidazole ribotide <=> 5-Carboxyamino-1-(5-phospho-D-ribosyl)imidazole. ATP + Aminoimidazole ribotide + HCO3- <=> ADP + Orthophosphate + 5-Carboxyamino-1-(5-phospho-D-ribosyl)imidazole (R07404, EC 6.3.4.18). Catalysed by 5-(carboxyamino)imidazole ribonucleotide synthase: GJV52_00170.
5-Carboxyamino-1-(5-phospho-D-ribosyl)imidazole <=> 1-(5-Phospho-D-ribosyl)-5-amino-4-imidazolecarboxylate (R07405, EC 5.4.99.18). Catalysed by 5-(carboxyamino)imidazole ribonucleotide mutase: purE (GJV52_11225).
1-(5-Phospho-D-ribosyl)-5-amino-4-imidazolecarboxylate <=> 1-(5'-Phosphoribosyl)-5-amino-4-(N-succinocarboxamide)-imidazole. ATP + 1-(5-Phospho-D-ribosyl)-5-amino-4-imidazolecarboxylate + L-Aspartate <=> ADP + Orthophosphate + 1-(5'-Phosphoribosyl)-5-amino-4-(N-succinocarboxamide)-imidazole (R04591, EC 6.3.2.6). Catalysed by phosphoribosylaminoimidazole-succinocarboxamide synthase: GJV52_11875.
1-(5'-Phosphoribosyl)-5-amino-4-(N-succinocarboxamide)-imidazole <=> 1-(5'-Phosphoribosyl)-5-amino-4-imidazolecarboxamide. 1-(5'-Phosphoribosyl)-5-amino-4-(N-succinocarboxamide)-imidazole <=> Fumarate + 1-(5'-Phosphoribosyl)-5-amino-4-imidazolecarboxamide (R04559, EC 4.3.2.2). Catalysed by adenylosuccinate lyase: purB (GJV52_05150).
1-(5'-Phosphoribosyl)-5-amino-4-imidazolecarboxamide <=> 1-(5'-Phosphoribosyl)-5-formamido-4-imidazolecarboxamide. 10-Formyltetrahydrofolate + 1-(5'-Phosphoribosyl)-5-amino-4-imidazolecarboxamide <=> Tetrahydrofolate + 1-(5'-Phosphoribosyl)-5-formamido-4-imidazolecarboxamide (R04560, EC 2.1.2.3). Catalysed by phosphoribosylaminoimidazolecarboxamide formyltransferase / IMP cyclohydrolase: purH.
2-Octaprenyl-6-methoxy-1,4-benzoquinone <=> 2-Octaprenyl-3-methyl-6-methoxy-1,4-benzoquinone. 2-Octaprenyl-6-methoxy-1,4-benzoquinone + S-Adenosyl-L-methionine <=> 2-Octaprenyl-3-methyl-6-methoxy-1,4-benzoquinone + S-Adenosyl-L-homocysteine (R04990). Catalysed by demethylmenaquinone methyltransferase / 2-methoxy-6-polyprenyl-1,4-benzoquinol methylase: ubiE.
2-Octaprenyl-3-methyl-5-hydroxy-6-methoxy-1,4-benzoquinone <=> Ubiquinone-8. 2-Octaprenyl-3-methyl-5-hydroxy-6-methoxy-1,4-benzoquinone + S-Adenosyl-L-methionine <=> Ubiquinone-8 + S-Adenosyl-L-homocysteine (R05614, EC 2.1.1.64). Catalysed by 2-polyprenyl-6-hydroxyphenyl methylase / 3-demethylubiquinone-9 3-methyltransferase: ubiG.
Ethanol <=> Acetaldehyde. Ethanol + Ubiquinone <=> Acetaldehyde + Ubiquinol (R09479, EC 1.1.5.5). Catalysed by alcohol dehydrogenase (quinone), cytochrome c subunit: GJV52_05845.
meso-2,3-Butanediol <=> (S)-Acetoin. meso-2,3-Butanediol + NAD+ <=> (S)-Acetoin + NADH + H+ (R10504, EC 1.1.1.-). Catalysed by (R,R)-butanediol dehydrogenase / meso-butanediol dehydrogenase / diacetyl reductase: GJV52_02395.
UDP-glucose <=> D-Glucose 1-phosphate. UTP + D-Glucose 1-phosphate <=> Diphosphate + UDP-glucose (R00289, EC 2.7.7.9). Catalysed by UTP--glucose-1-phosphate uridylyltransferase: galU (GJV52_01500).
D-Fructose <=> D-Fructose 6-phosphate. ATP + D-Fructose <=> ADP + D-Fructose 6-phosphate (R00760, EC 2.7.1.4). Catalysed by fructokinase: GJV52_02360.
Prephytoene diphosphate <=> all-trans-Phytoene + Diphosphate (R07270, EC 2.5.1.32). Catalysed by 15-cis-phytoene synthase: hpnD.
Enzyme N6-(dihydrolipoyl)lysine + NAD+ <=> Enzyme N6-(lipoyl)lysine + NADH + H+ (R07618, EC 1.8.1.4). Catalysed by dihydrolipoyl dehydrogenase: lpdA, GJV52_11570.

## Other genes on the map
plsX (GJV52_07400): phosphate acyltransferase PlsX [K03621; EC 2.3.1.274]
GJV52_08005: Sterol-binding domain protein [K24843]

The pathway described above: Biosynthesis of secondary metabolites - Neisseria brasiliensis
KEGG pathway nbl01110

## Modules complete in this genome
Valine/isoleucine biosynthesis, pyruvate => valine / 2-oxobutanoate => isoleucine (M00019)
Cysteine biosynthesis, serine => cysteine (M00021)
Shikimate pathway, phosphoenolpyruvate + erythrose-4P => chorismate (M00022)
Tryptophan biosynthesis, chorismate => tryptophan (M00023)
Phenylalanine biosynthesis, chorismate => phenylpyruvate => phenylalanine (M00024)
Histidine biosynthesis, PRPP => histidine (M00026)
Threonine biosynthesis, aspartate => homoserine => threonine (M00018)
Leucine biosynthesis, 2-oxoisovalerate => 2-oxoisocaproate (M00432)
dTDP-L-Rha biosynthesis, Glc-1P => dTDP-L-Rha (M00793)
Ubiquinone biosynthesis, O2-independent, prokaryotes, chorismate (+ polyprenyl-PP) => ubiquinol (M00989)
